A KEGG organism pathway
Organism: Nocardioides sp. WV_118_6 (Prokaryotes > Bacteria > Actinomycetota > Nocardioides)
Projected from a reference pathway through KEGG orthologs, so not all of it need apply to this organism.
Only part of this genome's gene assignments is listed here.

## Genes
  metH (ABFU82_06435): 5-methyltetrahydrofolate--homocysteine methyltransferase [K00548; EC 2.1.1.13]
  ABFU82_08110: glycine hydroxymethyltransferase [K00600; EC 2.1.2.1]
  glyA (ABFU82_10705): serine hydroxymethyltransferase [K00600; EC 2.1.2.1]

This pathway is Folate transport and metabolism - Nocardioides sp. WV_118_6.
KEGG pathway nocw04981
Class: Organismal Systems > Digestive system
